Dioxin degradation in Serratia sp. AS13
Subsystem of Path2Models BMID000000142386, a genome-scale metabolic model of Serratia sp. AS13. It holds 6 reactions and 4 genes.
The model assigns no subsystems; reactions are grouped by the KEGG pathway of their KEGG reaction, so a group may be only a fragment of its pathway. Arrows are two-way because the pipeline did not curate directions.

reaction | equation | compartment | EC | gene rule | PMID
MNXR353_i: acetaldehyde:NAD+ oxidoreductase (CoA-acetylating) | H(+) + NADH(2-) + acetyl-CoA(4-) <=> CoA + acetaldehyde + NAD(+) | intracellular | 1.2.1.10 | SerAS13_2736 | -
MNXR6788_i: biphenyl,NADH2:oxygen oxidoreductase (2,3-hydroxylating) | H(+) + NADH(2-) + biphenyl + dioxygen <=> (1S,2R)-3-phenylcyclohexa-3,5-diene-1,2-diol + NAD(+) | intracellular | 1.14.12.18 | SerAS13_4176 | -
MNXR15995_i: biphenyl,NADH:oxygen oxidoreductase (2,3-hydroxylating) | H(+) + biphenyl + dioxygen + NADPH <=> (1S,2R)-3-phenylcyclohexa-3,5-diene-1,2-diol + NADP(+) | intracellular | 1.14.12.18 | SerAS13_4176 | -
MNXR15994_i: R05262 | H(+) + dioxygen + NADPH + 4-chlorobiphenyl <=> NADP(+) + (1S,2R)-3-(4-chlorophenyl)cyclohexa-3,5-diene-1,2-diol | intracellular | 1.14.12.18 | SerAS13_4176 | -
MNXR15993_i: biphenyl,NADH:oxygen oxidoreductase (2,3-hydroxylating) | H(+) + NADH(2-) + dioxygen + 4-chlorobiphenyl <=> (1S,2R)-3-(4-chlorophenyl)cyclohexa-3,5-diene-1,2-diol + NAD(+) | intracellular | 1.14.12.18 | SerAS13_4176 | -
MNXR59574_i: R03966 | (3E)-2-oxohex-3-enedioate <=> (3E)-2-oxohex-3-enedioate | intracellular | 5.3.2.-, 5.3.2.6 | SerAS13_3240 or SerAS13_4845 | -